# Novobiocin biosynthesis - Mycobacteroides abscessus ATCC 19977
KEGG pathway mab00401
Organism: Mycobacteroides abscessus ATCC 19977 (Prokaryotes > Bacteria > Actinomycetota > Mycobacteroides)
Derived from the reference map by orthology, which does not show that the pathway is active here.
Class: Metabolism > Biosynthesis of other secondary metabolites

## Reactions
* L-Tyrosine <=> 3-(4-Hydroxyphenyl)pyruvate. L-Tyrosine + 2-Oxoglutarate <=> 3-(4-Hydroxyphenyl)pyruvate + L-Glutamate (R00734, EC 2.6.1.9). Catalysed by histidinol-phosphate aminotransferase: MAB_2669c, MAB_0220c, MAB_1902, MAB_2168.
* Prephenate => 3-(4-Hydroxyphenyl)pyruvate. Prephenate + NAD+ <=> 3-(4-Hydroxyphenyl)pyruvate + CO2 + NADH + H+ (R01728, EC 1.3.1.12). Catalysed by prephenate dehydrogenase: MAB_0266c.
